Cardiolipin Biosynthesis CL(a-13:0/i-13:0/i-15:0/a-15:0)[rac] (PW448375)

Organism: Mus musculus
Category: Metabolic
Propagated by homology from PW387156

Summary:
Cardiolipin (CL) is an important component of the inner mitochondrial membrane where it constitutes about 20% of the total lipid composition. It is essential for the optimal function of numerous enzymes that are involved in mitochondrial energy metabolism (Wikipedia). Cardiolipin biosynthesis occurs mainly in the mitochondria, but there also exists an alternative synthesis route for CDP-diacylglycerol that takes place in the endoplasmic reticulum. This second route may supplement this pathway. All membrane-localized enzymes are coloured dark green in the image. First, dihydroxyacetone phosphate (or glycerone phosphate) from glycolysis is used by the cytosolic enzyme glycerol-3-phosphate dehydrogenase [NAD(+)] to synthesize sn-glycerol 3-phosphate. Second, the mitochondrial outer membrane enzyme glycerol-3-phosphate acyltransferase esterifies an acyl-group to the sn-1 position of sn-glycerol 3-phosphate to form 1-acyl-sn-glycerol 3-phosphate (lysophosphatidic acid or LPA). Third, the enzyme 1-acyl-sn-glycerol-3-phosphate acyltransferase converts LPA into phosphatidic acid (PA or 1,2-diacyl-sn-glycerol 3-phosphate) by esterifying an acyl-group to the sn-2 position of the glycerol backbone. PA is then transferred to the inner mitochondrial membrane to continue cardiolipin synthesis. Fourth, magnesium-dependent phosphatidate cytidylyltransferase catalyzes the conversion of PA into CDP-diacylglycerol. Fifth, CDP-diacylglycerol--glycerol-3-phosphate 3-phosphatidyltransferase synthesizes phosphatidylglycerophosphate (PGP). Sixth, phosphatidylglycerophosphatase and protein-tyrosine phosphatase dephosphorylates PGP to form phosphatidylglycerol (PG). Last, cardiolipin synthase catalyzes the synthesis of cardiolipin by transferring a phosphatidyl group from a second CDP-diacylglycerol to PG. It requires a divalent metal cation cofactor.

Reactions among these elements:
1. Dihydroxyacetone phosphate + NADH => Glycerol 3-phosphate + NAD; enzyme: Glycerol-3-phosphate dehydrogenase [NAD(+)], cytoplasmic (Gpd1)
2. Anteisotridecanoyl-CoA + Glycerol 3-phosphate => Coenzyme A + LysoPA(a-13:0/0:0); enzyme: Glycerol-3-phosphate acyltransferase
3. LysoPA(a-13:0/0:0) + Isotridecanoyl-CoA => PA(a-13:0/i-13:0) + Coenzyme A; enzyme: 1-Acyl-sn-glycerol-3-phosphate acyltransferase epsilon
4. Cytidine triphosphate + PA(a-13:0/i-13:0) => Pyrophosphate + CDP-DG(a-13:0/i-13:0); enzyme: Phosphatidate cytidylyltransferase 2
5. CDP-DG(a-13:0/i-13:0) + Glycerol 3-phosphate => PGP(a-13:0/i-13:0) + Cytidine monophosphate; enzyme: CDP-diacylglycerol--glycerol-3-phosphate 3-phosphatidyltransferase, mitochondrial

Proteins:
Glycerol-3-phosphate dehydrogenase [NAD(+)], cytoplasmic (Gpd1, P13707); Glycerol-3-phosphate dehydrogenase [NAD(+)], cytoplasmic (Gpd1, Q5DTS5); 1-Acyl-sn-glycerol-3-phosphate acyltransferase epsilon (Agpat5, Q9D1E8); 1-acyl-sn-glycerol-3-phosphate acyltransferase epsilon (Agpat5, Q8CGN6); Phosphatidate cytidylyltransferase 2 (Cds2, Q99L43); Phosphatidate cytidylyltransferase 2 (Cds2, Q6NSU1); CDP-diacylglycerol--glycerol-3-phosphate 3-phosphatidyltransferase, mitochondrial (Pgs1, Q8BHF7); CDP-diacylglycerol--glycerol-3-phosphate 3-phosphatidyltransferase, mitochondrial (Pgs1, Q8R4R7); Phosphatidylglycerophosphatase and protein-tyrosine phosphatase 1 (Ptpmt1, Q66GT5); Phosphatidylglycerophosphatase and protein-tyrosine phosphatase 1 (Ptpmt1, Q9D622); Glycerol-3-phosphate acyltransferase; Cardiolipin synthase

Genes in the diagram:
Gpam, Crls1

Metabolites:
Anteisotridecanoyl-CoA; CDP-DG(a-13:0/i-13:0); CDP-DG(i-15:0/a-15:0); Coenzyme A; Cytidine monophosphate; Cytidine triphosphate; Dihydroxyacetone phosphate; Glycerol 3-phosphate; Hydrogen Ion; Isotridecanoyl-CoA; LysoPA(a-13:0/0:0); NAD; NADH; PA(a-13:0/i-13:0); PG(16:0/16:0); PGP(a-13:0/i-13:0); Phosphate; Pyrophosphate; Water